Path2Models BMID000000142468: Peptidoglycan biosynthesis
Organism: Escherichia coli P12b
14 reactions and 21 genes.
The model assigns no subsystems; reactions are grouped by the KEGG pathway of their KEGG reaction, so a group may be only a fragment of its pathway. Arrows are two-way because the pipeline did not curate directions.

reaction | equation | compartment | EC | gene rule | PMID
MNXR5251_i: UDP-N-acetylmuramoyl-L-alanyl-D-glutamyl-meso-2,6-diaminoheptanedioate:D-alanyl-D-alanine ligase(ADP-forming) | H(+) + UDP-N-acetylmuramoyl-L-alanyl-D-glutamyl-6-carboxy-L-lysyl-D-alanyl-D-alanine + ADP + phosphate <=> UDP-N-acetylmuramoyl-L-alanyl-D-gamma-glutamyl-meso-2,6-diaminoheptanedioate(4-) + ATP + D-alanyl-D-alanine | intracellular | 6.3.2.10, 6.3.2.15 | P12B_c0078 or MetaCyc_GI9X_78_MONOMER | -
MNXR614_i: D-alanine:D-alanine ligase (ADP-forming) | H(+) + D-alanyl-D-alanine + ADP + phosphate <=> 2 D-alanine zwitterion + ATP | intracellular | 6.3.2.4 | P12B_c0084 or P12B_c0397 or MetaCyc_GI9X_84_MONOMER or MetaCyc_GI9X_405_MONOMER | -
MNXR56012_i: UDP-N-acetylmuramoyl-L-alanyl-D-glutamyl-L-lysine:alanyl-D-alanine ligase (ADP-forming) | H(+) + ADP + UDP-N-acetyl-alpha-D-muramoyl-L-alanyl-gamma-D-glutamyl-L-lysyl-D-alanyl-D-alanine + phosphate <=> ATP + D-alanyl-D-alanine + UDP-N-acetylmuramoyl-L-alanyl-D-gamma-glutamyl-L-lysine(3-) | intracellular | 6.3.2.10 | P12B_c0078 | -
MNXR5186_i: UDP-N-acetylmuramoyl-L-alanyl-D-glutamate:(L)-meso-2,6-diaminoheptanedioate gamma-ligase (ADP-forming) | H(+) + UDP-N-acetylmuramoyl-L-alanyl-D-gamma-glutamyl-meso-2,6-diaminoheptanedioate(4-) + ADP + phosphate <=> ATP + meso-2,6-diaminopimelic acid dizwitterion + UDP-N-acetylmuramoyl-L-alanyl-D-glutamate(4-) | intracellular | 6.3.2.13 | P12B_c0077 or MetaCyc_GI9X_77_MONOMER | -
MNXR5205_i: UDP-N-acetylmuramoyl-L-alanine:D-glutamate ligase(ADP-forming) | H(+) + ADP + phosphate + UDP-N-acetylmuramoyl-L-alanyl-D-glutamate(4-) <=> UDP-N-acetylmuramoyl-L-alaninate(3-) + ATP + D-glutamate | intracellular | 6.3.2.9 | P12B_c0080 or MetaCyc_GI9X_80_MONOMER | -
MNXR55986_i: UDP-N-acetylmuramate:L-alanine ligase (ADP-forming) | H(+) + UDP-N-acetylmuramoyl-L-alaninate(3-) + ADP + phosphate <=> ATP + L-alanine zwitterion + UDP-N-acetyl-alpha-D-muramate | intracellular | 6.3.2.8 | P12B_c0083 or MetaCyc_GI9X_83_MONOMER | -
MNXR56251_i: UDP-N-acetylmuramate:NADP+ oxidoreductase | H(+) + NADH(2-) + UDP-N-acetyl-3-O-(1-carboxylatovinyl)-alpha-D-glucosamine <=> UDP-N-acetyl-alpha-D-muramate + NAD(+) | intracellular | 1.1.1.158 | P12B_c4089 | -
MNXR55988_i: UDP-N-acetylmuramate:NADP+ oxidoreductase | H(+) + UDP-N-acetyl-3-O-(1-carboxylatovinyl)-alpha-D-glucosamine + NADPH <=> NADP(+) + UDP-N-acetyl-alpha-D-muramate | intracellular | 1.1.1.158 | P12B_c4089 or MetaCyc_GI9X_4177_MONOMER | -
MNXR56541_i: undecaprenyl-diphosphate phosphohydrolase | H2O + Undecaprenyl diphosphate <=> H(+) + ditrans,octacis-undecaprenyl phosphate + phosphate | intracellular | 3.6.1.27 | P12B_c0826 | -
MNXR59903_i: UDPMurAc(oyl-L-Ala-D-gamma-Glu-L-Lys-D-Ala-D-Ala):undecaprenyl-phosphate phospho-N-acetylmuramoyl-pentapeptide-transferase | undecaprenyldiphosphonato-N-acetylmuramoyl-L-alanyl-D-gamma-glutamyl-L-lysyl-D-alanyl-D-alanine + UMP(2-) <=> UDP-N-acetyl-alpha-D-muramoyl-L-alanyl-gamma-D-glutamyl-L-lysyl-D-alanyl-D-alanine + ditrans,octacis-undecaprenyl phosphate | intracellular | 2.7.8.13 | P12B_c0079 | -
MNXR36199_i: UDP-N-acetylmuramoyl-L-alanyl-gamma-D-glutamyl-meso-2,6-diaminopimeloyl-D-alanyl-D-alanine:undecaprenyl-phosphate phospho-N-acetylmuramoyl-pentapeptide-transferase | UDP-N-acetylmuramoyl-L-alanyl-D-glutamyl-6-carboxy-L-lysyl-D-alanyl-D-alanine + ditrans,octacis-undecaprenyl phosphate <=> N-acetylmuramoyl-L-alanyl-D-glutamyl-meso-2,6-diaminopimelyl-D-alanyl-D-alanine-diphosphoundecaprenol + UMP(2-) | intracellular | 2.7.8.13 | P12B_c0079 or MetaCyc_GI9X_79_MONOMER | -
MNXR55985_i: UDP-N-acetyl-D-glucosamine:undecaprenyl-diphospho-N-acetylmuramoyl-L-alanyl-gamma-D-glutamyl-meso-2,6-diaminopimeloyl-D-alanyl-D-alanine 4-beta-N-acetylglucosaminlytransferase | H(+) + N-acetylmuramoyl-L-alanyl-D-glutamyl-meso-2,6-diaminopimelyl-D-alanyl-D-alanine-diphosphoundecaprenyl-N-acetylglucosamine + UDP <=> N-acetylmuramoyl-L-alanyl-D-glutamyl-meso-2,6-diaminopimelyl-D-alanyl-D-alanine-diphosphoundecaprenol + UDP-N-acetyl-alpha-D-glucosamine(2-) | intracellular | 2.4.1.227 | P12B_c0082 or MetaCyc_GI9X_82_MONOMER | -
MNXR55980_i: Phosphoenolpyruvate:UDP-N-acetyl-D-glucosamine 1-carboxyvinyl-transferase | UDP-N-acetyl-alpha-D-glucosamine(2-) + phosphoenolpyruvate <=> UDP-N-acetyl-3-O-(1-carboxylatovinyl)-alpha-D-glucosamine + phosphate | intracellular | 2.5.1.7 | P12B_c3306 or MetaCyc_GI9X_3368_MONOMER | -
MNXR55984_i: UDP-N-acetyl-D-glucosamine:N-acetyl-alpha-D-muramyl(oyl-L-Ala-gamma-D-Glu-L-Lys-D-Ala-D-Ala)-diphosphoundecaprenol 4-beta-N-acetylglucosaminlytransferase | H(+) + undecaprenyldiphosphonato-N-acetyl-(N-acetylglucosaminyl)muramoyl-L-alanyl-gamma-D-glutamyl-L-lysyl-D-alanyl-D-alanine + UDP <=> undecaprenyldiphosphonato-N-acetylmuramoyl-L-alanyl-D-gamma-glutamyl-L-lysyl-D-alanyl-D-alanine + UDP-N-acetyl-alpha-D-glucosamine(2-) | intracellular | 2.4.1.227 | P12B_c0082 or MetaCyc_GI9X_82_MONOMER | -